Aromatic amino acid degradation in Agrobacterium fabrum str. C58
Subsystem of Agrobacterium tumefaciens str. C58 SEED model (migp11/consistency-analysis), a genome-scale metabolic model of Agrobacterium fabrum str. C58. It holds 4 reactions and 5 genes.

1. Phenylpyruvate:oxygen oxidoreductase (hydroxylating,decarboxylating), EC 1.13.11.27
   O2 + Phenylpyruvate -> CO2 + 2-Hydroxyphenylacetate  (cytosol)
   Genes: peg.4350

2. L-Tryptophan:oxygen 2-oxidoreductase(decarboxylating), EC 1.13.12.3
   O2 + alpha-Amino-beta-(3-indolyl)-propionic acid -> H2O + CO2 + Indole-3-acetamide  (cytosol)
   Genes: peg.5216

3. Indole-3-acetamide amidohydrolase, EC 3.5.1.4
   H2O + Indole-3-acetamide -> NH3 + Indoleacetate  (cytosol)
   Genes: (peg.5198) or (peg.5215)

4. rxn01203, EC 4.1.2.-
   2,4-Dihydroxyhept-2-enedioate -> Pyruvate + 4-Oxobutanoate  (cytosol)
   Genes: peg.1604

Genes: peg.5198, peg.5215, peg.4350, peg.5216, peg.1604